# Cardiolipin Biosynthesis CL(20:2(11Z,14Z)/20:5(5Z,8Z,11Z,14Z,17Z)/18:0/20:2(11Z,14Z)) (PW253334)

Organism: Homo sapiens
Category: Metabolic

## Summary
Cardiolipin (CL) is an important component of the inner mitochondrial membrane where it constitutes about 20% of the total lipid composition. It is essential for the optimal function of numerous enzymes that are involved in mitochondrial energy metabolism (Wikipedia). Cardiolipin biosynthesis occurs mainly in the mitochondria, but there also exists an alternative synthesis route for CDP-diacylglycerol that takes place in the endoplasmic reticulum. This second route may supplement this pathway. All membrane-localized enzymes are coloured dark green in the image. First, dihydroxyacetone phosphate (or glycerone phosphate) from glycolysis is used by the cytosolic enzyme glycerol-3-phosphate dehydrogenase [NAD(+)] to synthesize sn-glycerol 3-phosphate. Second, the mitochondrial outer membrane enzyme glycerol-3-phosphate acyltransferase esterifies an acyl-group to the sn-1 position of sn-glycerol 3-phosphate to form 1-acyl-sn-glycerol 3-phosphate (lysophosphatidic acid or LPA). Third, the enzyme 1-acyl-sn-glycerol-3-phosphate acyltransferase converts LPA into phosphatidic acid (PA or 1,2-diacyl-sn-glycerol 3-phosphate) by esterifying an acyl-group to the sn-2 position of the glycerol backbone. PA is then transferred to the inner mitochondrial membrane to continue cardiolipin synthesis. Fourth, magnesium-dependent phosphatidate cytidylyltransferase catalyzes the conversion of PA into CDP-diacylglycerol. Fifth, CDP-diacylglycerol--glycerol-3-phosphate 3-phosphatidyltransferase synthesizes phosphatidylglycerophosphate (PGP). Sixth, phosphatidylglycerophosphatase and protein-tyrosine phosphatase dephosphorylates PGP to form phosphatidylglycerol (PG). Last, cardiolipin synthase catalyzes the synthesis of cardiolipin by transferring a phosphatidyl group from a second CDP-diacylglycerol to PG. It requires a divalent metal cation cofactor.

## Proteins
Glycerol-3-phosphate dehydrogenase [NAD(+)], cytoplasmic (GPD1, P21695); 1-Acyl-sn-glycerol-3-phosphate acyltransferase epsilon (AGPAT5, Q9NUQ2); Phosphatidate cytidylyltransferase 2 (CDS2, O95674); CDP-diacylglycerol--glycerol-3-phosphate 3-phosphatidyltransferase, mitochondrial (PGS1, Q32NB8); Phosphatidylglycerophosphatase and protein-tyrosine phosphatase 1 (PTPMT1, Q8WUK0); Cardiolipin synthase (CRLS1, Q9UJA2); Glycerol-3-phosphate acyltransferase

## Genes in the diagram
GPAM

## Metabolites
Coenzyme A; Cytidine monophosphate; Cytidine triphosphate; Dihydroxyacetone phosphate; Eicosadienoyl-CoA; Eicosapentaenoyl-CoA; Glycerol 3-phosphate; Hydrogen Ion; LysoPA(20:2(11Z,14Z)/0:0); NAD; NADH; PA(20:2(11Z,14Z)/20:5(5Z,8Z,11Z,14Z,17Z)); PG(16:0/16:0); Phosphate; Pyrophosphate; Water

## Reactions among these elements
1. Dihydroxyacetone phosphate + NADH => Glycerol 3-phosphate + NAD; catalyst: Glycerol-3-phosphate dehydrogenase [NAD(+)], cytoplasmic (GPD1)
2. Eicosadienoyl-CoA + Glycerol 3-phosphate => Coenzyme A + LysoPA(20:2(11Z,14Z)/0:0); catalyst: Glycerol-3-phosphate acyltransferase (GPAM)
3. LysoPA(20:2(11Z,14Z)/0:0) + Eicosapentaenoyl-CoA => Coenzyme A + PA(20:2(11Z,14Z)/20:5(5Z,8Z,11Z,14Z,17Z)); catalyst: 1-Acyl-sn-glycerol-3-phosphate acyltransferase epsilon

## References
PMID 16678169, PMID 21173190, PMID 22409430, PMID 18238778, PMID 16460752